One subsystem of Path2Models BMID000000142564, a genome-scale metabolic model of Borrelia garinii NMJW1: 23 reactions and 24 genes.
The model assigns no subsystems; reactions are grouped by the KEGG pathway of their KEGG reaction, so a group may be only a fragment of its pathway. Arrows are two-way because the pipeline did not curate directions.

1. 10-Formyltetrahydrofolate:L-methionyl-tRNA N-formyltransferase, EC 2.1.2.9
   (6S)-5,6,7,8-tetrahydrofolate + N-formylmethionyl-tRNA(fMet) <=> 10-formyltetrahydrofolate(2-) + Met-tRNA(Met)  (intracellular)
   Genes: BgCN_0065
   KEGG R03940

2. L-Methionine:tRNAMet ligase (AMP-forming), EC 6.1.1.10
   H(+) + diphosphate(3-) + AMP + Met-tRNA(Met) <=> ATP + L-methionine zwitterion + tRNA(Met)  (intracellular)
   Genes: BgCN_0605
   KEGG R03659

3. L-Cysteine:tRNA(Cys) ligase (AMP-forming), EC 6.1.1.16
   H(+) + ATP + L-cysteine zwitterion + tRNA(Cys) <=> diphosphate(3-) + AMP + L-cysteinyl-tRNA(Cys)  (intracellular)
   Genes: BgCN_0619
   KEGG R03650

4. L-glutamate:tRNA(Glu) ligase (AMP-forming), EC 6.1.1.17, 6.1.1.24
   ATP + L-glutamate + tRNA(Glu) <=> diphosphate(3-) + AMP + L-glutamyl-tRNA(Glu)  (intracellular)
   Genes: BgCN_0373
   KEGG R05578

5. Glu-tRNA(Gln):L-glutamine amido-ligase(ADP-forming), EC 6.3.5.7
   H2O + ATP + L-glutamine zwitterion + L-glutamyl-tRNA(Glu) <=> 2 H(+) + ADP + L-glutamate + Gln-tRNA(Gln) + phosphate  (intracellular)
   Genes: BgCN_0343 or BgCN_0344 or BgCN_0345
   KEGG R03905

6. Asp-tRNA(Asn):L-glutamine amido-ligase (ADP-forming), EC 6.3.5.6
   H2O + ATP + L-glutamine zwitterion + L-aspartyl-tRNA(Asn) <=> 2 H(+) + ADP + L-glutamate + Asn-tRNA(Asn) + phosphate  (intracellular)
   Genes: BgCN_0343 or BgCN_0344 or BgCN_0345
   KEGG R04212

7. L-Asparagine:tRNA(Asn) ligase (AMP-forming), EC 6.1.1.22
   H(+) + diphosphate(3-) + AMP + Asn-tRNA(Asn) <=> L-asparagine zwitterion + ATP + tRNA(Asn)  (intracellular)
   Genes: BgCN_0102
   KEGG R03648

8. L-Isoleucine:tRNA(Ile) ligase (AMP-forming), EC 6.1.1.5
   H(+) + diphosphate(3-) + AMP + L-isoleucyl-tRNA(Ile) <=> L-isoleucine zwitterion + ATP + tRNA(Ile)  (intracellular)
   Genes: BgCN_0865
   KEGG R03656

9. L-Histidine:tRNA(His) ligase (AMP-forming), EC 6.1.1.21
   H(+) + diphosphate(3-) + AMP + L-histidyl-tRNA(His) <=> L-histidine zwitterion + ATP + tRNA(His)  (intracellular)
   Genes: BgCN_0136
   KEGG R03655

10. L-Phenylalanine:tRNA(Ala) ligase (AMP-forming), EC 6.1.1.20
   H(+) + diphosphate(3-) + AMP + L-phenylalanyl-tRNA(Phe) <=> ATP + tRNA(Phe) + L-phenylalanine  (intracellular)
   Genes: BgCN_0531 or BgCN_0532
   KEGG R03660

11. L-Arginine:tRNA(Arg) ligase (AMP-forming), EC 6.1.1.19
   2 H(+) + diphosphate(3-) + AMP + Arg-tRNA(Arg) <=> ATP + L-argininium(1+) + tRNA(Arg)  (intracellular)
   Genes: BgCN_0613
   KEGG R03646

12. glycine:tRNA(Gly) ligase (AMP-forming), EC 6.1.1.14
   H(+) + diphosphate(3-) + AMP + glycyl-tRNA(Gly) <=> glycine + ATP + tRNA(Gly)  (intracellular)
   Genes: BgCN_0372
   KEGG R03654

13. L-Aspartate:tRNA(Asp) ligase (AMP-forming), EC 6.1.1.12, 6.1.1.23
   ATP + L-aspartate(1-) + tRNA(Asp) <=> diphosphate(3-) + AMP + L-aspartyl-tRNA(Asn)  (intracellular)
   Genes: BgCN_0459
   KEGG R05577

14. L-Serine:tRNA(Ser) ligase (AMP-forming), EC 6.1.1.11
   H(+) + diphosphate(3-) + AMP + L-seryl-tRNA(Ser) <=> ATP + L-serine + tRNA(Ser)  (intracellular)
   Genes: BgCN_0229
   KEGG R03662

15. L-serine:tRNASec ligase (AMP-forming), EC 6.1.1.11
   H(+) + ATP + L-serine + tRNA(Sec) <=> diphosphate(3-) + AMP + L-seryl-tRNA(Sec)  (intracellular)
   Genes: BgCN_0229
   KEGG R08218

16. L-Valine:tRNAVal ligase (AMP-forming), EC 6.1.1.9
   H(+) + diphosphate(3-) + AMP + L-valyl-tRNA(Val) <=> L-valine zwitterion + ATP + tRNA(Val)  (intracellular)
   Genes: BgCN_0764
   KEGG R03665

17. L-Alanine:tRNA(Ala) ligase (AMP-forming), EC 6.1.1.7
   H(+) + diphosphate(3-) + AMP + Ala-tRNA(Ala) <=> ATP + L-alanine zwitterion + tRNA(Ala)  (intracellular)
   Genes: BgCN_0222
   KEGG R03038

18. L-Lysine:tRNALys ligase (AMP-forming), EC 6.1.1.6
   H(+) + ATP + L-lysinium(1+) + MNXM95609 <=> diphosphate(3-) + AMP + L-lysyl-tRNA(Lys)  (intracellular)
   Genes: BgCN_0686
   KEGG R03658

19. L-Leucine:tRNA(Leu) ligase (AMP-forming), EC 6.1.1.4
   H(+) + diphosphate(3-) + AMP + Leu-tRNA(Leu) <=> L-leucine zwitterion + ATP + tRNA(Leu)  (intracellular)
   Genes: BgCN_0255
   KEGG R03657

20. L-Threonine:tRNA(Thr) ligase (AMP-forming), EC 6.1.1.3
   H(+) + diphosphate(3-) + AMP + L-threonyl-tRNA(Thr) <=> L-threonine zwitterion + ATP + tRNA(Thr)  (intracellular)
   Genes: BgCN_0747
   KEGG R03663

21. L-Tryptophan -tRNA(Trp) ligase (AMP-forming), EC 6.1.1.2
   H(+) + diphosphate(3-) + AMP + L-tryptophyl-tRNA(Trp) <=> ATP + tRNA(Trp) + L-tryptophan zwitterion  (intracellular)
   Genes: BgCN_0005
   KEGG R03664

22. L-Tyrosine:tRNA(Tyr) ligase (AMP-forming), EC 6.1.1.1
   H(+) + diphosphate(3-) + AMP + L-tyrosyl-tRNA(Tyr) <=> ATP + L-tyrosine zwitterion + tRNA(Tyr)  (intracellular)
   Genes: BgCN_0371
   KEGG R02918

23. L-proline:tRNA(Pro) ligase (AMP-forming), EC 6.1.1.15
   H(+) + diphosphate(3-) + AMP + L-prolyl-tRNA(Pro) <=> L-proline + ATP + tRNA(Pro)  (intracellular)
   Genes: BgCN_0408
   KEGG R03661

Genes: BgCN_0065, BgCN_0373, BgCN_0865, BgCN_0102, BgCN_0136, BgCN_0531, BgCN_0532, BgCN_0613, BgCN_0619, BgCN_0372, BgCN_0459, BgCN_0229, BgCN_0605, BgCN_0764, BgCN_0222, BgCN_0686, BgCN_0255, BgCN_0747, BgCN_0005, BgCN_0371, BgCN_0408, BgCN_0343, BgCN_0344, BgCN_0345

Subsystem: Aminoacyl-tRNA biosynthesis